Metabolic pathways - Marinobacterium sediminicola (part 2 of 8)
KEGG pathway msec01100
Organism: Marinobacterium sediminicola (Prokaryotes > Bacteria > other Gammaproteobacteria > Marinobacterium)
Derived from the reference map by orthology, which does not show that the pathway is active here.

Valine/isoleucine biosynthesis, pyruvate => valine / 2-oxobutanoate => isoleucine (module M00019, complete in this genome):
6. New starting compound: 2-Oxobutanoate <=> (S)-2-Aceto-2-hydroxybutanoate. Pyruvate + 2-Oxobutanoate <=> (S)-2-Aceto-2-hydroxybutanoate + CO2 (R08648, EC 2.2.1.6). Catalysed by acetolactate synthase I/II/III large subunit: LN244_01305, LN244_14875; acetolactate synthase I/III small subunit: ilvN.
7. (S)-2-Aceto-2-hydroxybutanoate <=> (R)-3-Hydroxy-3-methyl-2-oxopentanoate (R05069, EC 1.1.1.86). Catalysed by ketol-acid reductoisomerase: ilvC.
8. (R)-3-Hydroxy-3-methyl-2-oxopentanoate => (R)-2,3-Dihydroxy-3-methylpentanoate. (R)-2,3-Dihydroxy-3-methylpentanoate + NADP+ <=> (R)-3-Hydroxy-3-methyl-2-oxopentanoate + NADPH + H+ (R05068, EC 1.1.1.86). Catalysed by ketol-acid reductoisomerase: ilvC.
9. (R)-2,3-Dihydroxy-3-methylpentanoate <=> (S)-3-Methyl-2-oxopentanoic acid. (R)-2,3-Dihydroxy-3-methylpentanoate <=> (S)-3-Methyl-2-oxopentanoic acid + H2O (R05070, EC 4.2.1.9). Catalysed by dihydroxy-acid dehydratase: ilvD.
10. (S)-3-Methyl-2-oxopentanoic acid <=> L-Isoleucine. L-Isoleucine + 2-Oxoglutarate <=> (S)-3-Methyl-2-oxopentanoic acid + L-Glutamate (R02199, EC 2.6.1.42). Catalysed by branched-chain amino acid aminotransferase: LN244_15715.

Heme biosynthesis, plants and bacteria, glutamate => heme (module M00121, complete in this genome):
1. L-Glutamate <=> L-Glutamyl-tRNA(Glu). tRNA(Glu) + L-Glutamate + ATP <=> L-Glutamyl-tRNA(Glu) + Diphosphate + AMP (R05578, EC 6.1.1.17). Catalysed by glutamyl-tRNA synthetase: gltX (LN244_06715).
2. L-Glutamyl-tRNA(Glu) <=> (S)-4-Amino-5-oxopentanoate. L-Glutamyl-tRNA(Glu) + NADPH + H+ <=> (S)-4-Amino-5-oxopentanoate + tRNA(Glu) + NADP+ (R04109, EC 1.2.1.70). Catalysed by glutamyl-tRNA reductase: hemA (LN244_02745).
3. (S)-4-Amino-5-oxopentanoate <=> 5-Aminolevulinate. 5-Aminolevulinate <=> (S)-4-Amino-5-oxopentanoate (R02272, EC 5.4.3.8). Catalysed by glutamate-1-semialdehyde 2,1-aminomutase: hemL (LN244_14520).
4. 5-Aminolevulinate <=> Porphobilinogen. 2 5-Aminolevulinate <=> Porphobilinogen + 2 H2O (R00036, EC 4.2.1.24). Catalysed by porphobilinogen synthase: hemB (LN244_16045).
5. Porphobilinogen <=> Hydroxymethylbilane. 4 Porphobilinogen + H2O <=> Hydroxymethylbilane + 4 Ammonia (R00084, EC 2.5.1.61). Catalysed by hydroxymethylbilane synthase: hemC (LN244_15520).
6. Hydroxymethylbilane <=> Uroporphyrinogen III. Hydroxymethylbilane <=> Uroporphyrinogen III + H2O (R03165, EC 4.2.1.75). Catalysed by uroporphyrinogen-III synthase: LN244_15525.
7. Uroporphyrinogen III <=> Coproporphyrinogen III. Uroporphyrinogen III <=> Coproporphyrinogen III + 4 CO2 (R03197, EC 4.1.1.37). Catalysed by uroporphyrinogen decarboxylase: hemE (LN244_01600).
8. Coproporphyrinogen III <=> Protoporphyrinogen IX. Coproporphyrinogen III + Oxygen <=> Protoporphyrinogen IX + 2 CO2 + 2 H2O (R03220, EC 1.3.3.3). Catalysed by coproporphyrinogen III oxidase: hemF (LN244_00110). Alternatively: Coproporphyrinogen III + 2 S-Adenosyl-L-methionine <=> Protoporphyrinogen IX + 2 CO2 + 2 L-Methionine + 2 5'-Deoxyadenosine (R06895, EC 1.3.98.3). Catalysed by oxygen-independent coproporphyrinogen III oxidase: hemN (LN244_07130).
9. Protoporphyrinogen IX <=> Protoporphyrin. Protoporphyrinogen IX + 3 Acceptor <=> Protoporphyrin + 3 Reduced acceptor (R12605, EC 1.3.99.-). Catalysed by protoporphyrinogen IX oxidase: LN244_01460.
10. Protoporphyrin <=> Heme. Protoporphyrin + Fe2+ <=> Heme + 2 H+ (R00310, EC 4.98.1.1). Catalysed by protoporphyrin/coproporphyrin ferrochelatase: hemH (LN244_06635).

Histidine biosynthesis, PRPP => histidine (module M00026, complete in this genome):
1. 5-Phospho-alpha-D-ribose 1-diphosphate <=> 1-(5-Phospho-D-ribosyl)-ATP. 1-(5-Phospho-D-ribosyl)-ATP + Diphosphate <=> ATP + 5-Phospho-alpha-D-ribose 1-diphosphate (R01071, EC 2.4.2.17). Catalysed by ATP phosphoribosyltransferase: hisG (LN244_13315); ATP phosphoribosyltransferase regulatory subunit: LN244_03485.
2. 1-(5-Phospho-D-ribosyl)-ATP <=> Phosphoribosyl-AMP. 1-(5-Phospho-D-ribosyl)-ATP + H2O <=> Phosphoribosyl-AMP + Diphosphate (R04035, EC 3.6.1.31). Catalysed by phosphoribosyl-ATP pyrophosphohydrolase: LN244_00440.
3. Phosphoribosyl-AMP <=> 5-(5-Phospho-D-ribosylaminoformimino)-1-(5-phosphoribosyl)-imidazole-4-carboxamide. Phosphoribosyl-AMP + H2O <=> 5-(5-Phospho-D-ribosylaminoformimino)-1-(5-phosphoribosyl)-imidazole-4-carboxamide (R04037, EC 3.5.4.19). Catalysed by phosphoribosyl-AMP cyclohydrolase: hisI (LN244_00435).
4. 5-(5-Phospho-D-ribosylaminoformimino)-1-(5-phosphoribosyl)-imidazole-4-carboxamide <=> N-(5'-Phospho-D-1'-ribulosylformimino)-5-amino-1-(5''-phospho-D-ribosyl)-4-imidazolecarboxamide (R04640, EC 5.3.1.16). Catalysed by phosphoribosylformimino-5-aminoimidazole carboxamide ribotide isomerase: hisA (LN244_00260).
5. N-(5'-Phospho-D-1'-ribulosylformimino)-5-amino-1-(5''-phospho-D-ribosyl)-4-imidazolecarboxamide <=> D-erythro-1-(Imidazol-4-yl)glycerol 3-phosphate. N-(5'-Phospho-D-1'-ribulosylformimino)-5-amino-1-(5''-phospho-D-ribosyl)-4-imidazolecarboxamide + L-Glutamine <=> D-erythro-1-(Imidazol-4-yl)glycerol 3-phosphate + 1-(5'-Phosphoribosyl)-5-amino-4-imidazolecarboxamide + L-Glutamate (R04558, EC 4.3.2.10). Catalysed by imidazole glycerol-phosphate synthase subunit HisF: hisF (LN244_00265); imidazole glycerol-phosphate synthase subunit HisH: hisH (LN244_00255).
6. D-erythro-1-(Imidazol-4-yl)glycerol 3-phosphate <=> 3-(Imidazol-4-yl)-2-oxopropyl phosphate. D-erythro-1-(Imidazol-4-yl)glycerol 3-phosphate <=> 3-(Imidazol-4-yl)-2-oxopropyl phosphate + H2O (R03457, EC 4.2.1.19). Catalysed by imidazoleglycerol-phosphate dehydratase: hisB (LN244_00250).
7. 3-(Imidazol-4-yl)-2-oxopropyl phosphate <=> L-Histidinol phosphate. L-Histidinol phosphate + 2-Oxoglutarate <=> 3-(Imidazol-4-yl)-2-oxopropyl phosphate + L-Glutamate (R03243, EC 2.6.1.9). Catalysed by histidinol-phosphate aminotransferase: hisC (LN244_04255), hisC (LN244_07005).
8. L-Histidinol phosphate <=> L-Histidinol. L-Histidinol phosphate + H2O <=> L-Histidinol + Orthophosphate (R03013, EC 3.1.3.15). Catalysed by histidinol-phosphatase: LN244_10235, LN244_15435.
9. L-Histidinol <=> L-Histidinal. L-Histidinol + NAD+ <=> L-Histidinal + NADH + H+ (R03012, EC 1.1.1.23). Catalysed by histidinol dehydrogenase: hisD (LN244_13310).
10. L-Histidinal <=> L-Histidine. L-Histidinal + H2O + NAD+ <=> L-Histidine + NADH + H+ (R01163, EC 1.1.1.23). Catalysed by histidinol dehydrogenase: hisD.

Lysine biosynthesis, succinyl-DAP pathway, aspartate => lysine (module M00016, complete in this genome):
1. L-Aspartate <=> 4-Phospho-L-aspartate. ATP + L-Aspartate <=> ADP + 4-Phospho-L-aspartate (R00480, EC 2.7.2.4). Catalysed by aspartate kinase: LN244_02515, LN244_07030.
2. 4-Phospho-L-aspartate <=> L-Aspartate 4-semialdehyde. L-Aspartate 4-semialdehyde + Orthophosphate + NADP+ <=> 4-Phospho-L-aspartate + NADPH + H+ (R02291, EC 1.2.1.11). Catalysed by aspartate-semialdehyde dehydrogenase: asd (LN244_07400), LN244_07405.
3. L-Aspartate 4-semialdehyde <=> (2S,4S)-4-Hydroxy-2,3,4,5-tetrahydrodipicolinate. L-Aspartate 4-semialdehyde + Pyruvate <=> (2S,4S)-4-Hydroxy-2,3,4,5-tetrahydrodipicolinate + H2O (R10147, EC 4.3.3.7). Catalysed by 4-hydroxy-tetrahydrodipicolinate synthase: dapA (LN244_09135).
4. (2S,4S)-4-Hydroxy-2,3,4,5-tetrahydrodipicolinate <=> 2,3,4,5-Tetrahydrodipicolinate. 2,3,4,5-Tetrahydrodipicolinate + NAD+ + H2O <=> (2S,4S)-4-Hydroxy-2,3,4,5-tetrahydrodipicolinate + NADH + H+ (R04198, EC 1.17.1.8). Catalysed by 4-hydroxy-tetrahydrodipicolinate reductase: dapB (LN244_01835). Alternatively: 2,3,4,5-Tetrahydrodipicolinate + NADP+ + H2O <=> (2S,4S)-4-Hydroxy-2,3,4,5-tetrahydrodipicolinate + NADPH + H+ (R04199, EC 1.17.1.8). Catalysed by 4-hydroxy-tetrahydrodipicolinate reductase: dapB.
5. 2,3,4,5-Tetrahydrodipicolinate <=> N-Succinyl-2-L-amino-6-oxoheptanedioate. Succinyl-CoA + 2,3,4,5-Tetrahydrodipicolinate + H2O <=> CoA + N-Succinyl-2-L-amino-6-oxoheptanedioate (R04365, EC 2.3.1.117). Catalysed by 2,3,4,5-tetrahydropyridine-2,6-dicarboxylate N-succinyltransferase: dapD (LN244_03025).
6. N-Succinyl-2-L-amino-6-oxoheptanedioate <=> N-Succinyl-LL-2,6-diaminoheptanedioate. N-Succinyl-LL-2,6-diaminoheptanedioate + 2-Oxoglutarate <=> N-Succinyl-2-L-amino-6-oxoheptanedioate + L-Glutamate (R04475, EC 2.6.1.17). Catalysed by acetylornithine/N-succinyldiaminopimelate aminotransferase: LN244_12970; N-succinyldiaminopimelate aminotransferase: dapC (LN244_03035).
7. N-Succinyl-LL-2,6-diaminoheptanedioate <=> LL-2,6-Diaminoheptanedioate. N-Succinyl-LL-2,6-diaminoheptanedioate + H2O <=> Succinate + LL-2,6-Diaminoheptanedioate (R02734, EC 3.5.1.18). Catalysed by succinyl-diaminopimelate desuccinylase: dapE (LN244_03020).
8. LL-2,6-Diaminoheptanedioate <=> meso-2,6-Diaminoheptanedioate (R02735, EC 5.1.1.7). Catalysed by diaminopimelate epimerase: dapF (LN244_15615).
9. meso-2,6-Diaminoheptanedioate <=> L-Lysine. meso-2,6-Diaminoheptanedioate <=> L-Lysine + CO2 (R00451, EC 4.1.1.20). Catalysed by diaminopimelate decarboxylase: lysA (LN244_15620).

Cobalamin biosynthesis, cobyrinate a,c-diamide => cobalamin (module M00122, complete in this genome):
1. Cob(II)yrinate a,c diamide <=> Adenosyl cobyrinate a,c diamide. 2 ATP + 2 Cob(II)yrinate a,c diamide + [Reduced NADPH---hemoprotein reductase] <=> 2 Triphosphate + 2 Adenosyl cobyrinate a,c diamide + [Oxidized NADPH---hemoprotein reductase] (R12184, EC 2.5.1.17). Catalysed by cob(I)alamin adenosyltransferase: LN244_13285; cob(I)alamin adenosyltransferase: cobO (LN244_01005).
2. Adenosyl cobyrinate a,c diamide <=> Adenosyl cobyrinate hexaamide. Adenosyl cobyrinate a,c diamide + 4 L-Glutamine + 4 ATP + 4 H2O <=> Adenosyl cobyrinate hexaamide + 4 L-Glutamate + 4 Orthophosphate + 4 ADP (R05225, EC 6.3.5.10). Catalysed by adenosylcobyric acid synthase: LN244_01025.
3. Adenosyl cobyrinate hexaamide <=> Adenosyl cobinamide. ATP + Adenosyl cobyrinate hexaamide + (R)-1-Aminopropan-2-ol <=> ADP + Orthophosphate + Adenosyl cobinamide (R07302, EC 6.3.1.10). Catalysed by cobalamin biosynthesis protein CobC: cobD (LN244_01020); adenosylcobinamide-phosphate synthase: cbiB (LN244_01015).
4. Adenosyl cobinamide <=> Adenosyl cobinamide phosphate. Adenosyl cobinamide + ATP <=> Adenosyl cobinamide phosphate + ADP (R05221, EC 2.7.1.156). Catalysed by adenosylcobinamide kinase / adenosylcobinamide-phosphate guanylyltransferase: cobU (LN244_01055). Alternatively: Adenosyl cobinamide + GTP <=> Adenosyl cobinamide phosphate + GDP (R06558, EC 2.7.1.156). Catalysed by adenosylcobinamide kinase / adenosylcobinamide-phosphate guanylyltransferase: cobU.
  Alternative to steps 3-4: Adenosyl cobyrinate hexaamide <=> Adenosyl cobinamide phosphate. Adenosyl cobyrinate hexaamide + D-1-Aminopropan-2-ol O-phosphate + ATP <=> Adenosyl cobinamide phosphate + ADP + Orthophosphate (R06529, EC 6.3.1.10). Catalysed by cobalamin biosynthesis protein CobC: cobD; adenosylcobinamide-phosphate synthase: cbiB.
5. Adenosyl cobinamide phosphate <=> Adenosine-GDP-cobinamide. Adenosyl cobinamide phosphate + GTP <=> Adenosine-GDP-cobinamide + Diphosphate (R05222, EC 2.7.7.62). Catalysed by adenosylcobinamide kinase / adenosylcobinamide-phosphate guanylyltransferase: cobU.
6. New starting compound: Dimethylbenzimidazole <=> N1-(5-Phospho-alpha-D-ribosyl)-5,6-dimethylbenzimidazole. Nicotinate D-ribonucleotide + Dimethylbenzimidazole <=> Nicotinate + N1-(5-Phospho-alpha-D-ribosyl)-5,6-dimethylbenzimidazole + H+ (R04148, EC 2.4.2.21). Catalysed by nicotinate-nucleotide--dimethylbenzimidazole phosphoribosyltransferase: cobT (LN244_01060).
7. N1-(5-Phospho-alpha-D-ribosyl)-5,6-dimethylbenzimidazole <=> alpha-Ribazole. N1-(5-Phospho-alpha-D-ribosyl)-5,6-dimethylbenzimidazole + H2O <=> alpha-Ribazole + Orthophosphate (R04594, EC 3.1.3.73). Catalysed by alpha-ribazole phosphatase: LN244_01065.
8. Adenosine-GDP-cobinamide + alpha-Ribazole <=> Cobamide coenzyme. Cobamide coenzyme + GMP <=> Adenosine-GDP-cobinamide + alpha-Ribazole (R05223, EC 2.7.8.26). Catalysed by adenosylcobinamide-GDP ribazoletransferase: cobS (LN244_01070).

Pimeloyl-ACP biosynthesis, BioC-BioH pathway, malonyl-ACP => pimeloyl-ACP (module M00572, complete in this genome):
1. Malonyl-[acyl-carrier protein] <=> Malonyl-[acp] methyl ester. S-Adenosyl-L-methionine + Malonyl-[acyl-carrier protein] <=> S-Adenosyl-L-homocysteine + Malonyl-[acp] methyl ester (R09543, EC 2.1.1.197). Catalysed by malonyl-CoA O-methyltransferase: bioC (LN244_04120).
2. Malonyl-[acp] methyl ester <=> 3-Ketoglutaryl-[acp] methyl ester. Malonyl-[acp] methyl ester + Malonyl-[acyl-carrier protein] <=> 3-Ketoglutaryl-[acp] methyl ester + CO2 + Acyl-carrier protein (R10115, EC 2.3.1.179, 2.3.1.41). Catalysed by 3-oxoacyl-[acyl-carrier-protein] synthase I: fabB; 3-oxoacyl-[acyl-carrier-protein] synthase II: fabF.
3. 3-Ketoglutaryl-[acp] methyl ester <=> 3-Hydroxyglutaryl-[acp] methyl ester. 3-Ketoglutaryl-[acp] methyl ester + NADPH + H+ <=> 3-Hydroxyglutaryl-[acp] methyl ester + NADP+ (R10116, EC 1.1.1.100). Catalysed by 3-oxoacyl-[acyl-carrier protein] reductase: fabG, LN244_05170, LN244_11525, LN244_13255.
4. 3-Hydroxyglutaryl-[acp] methyl ester <=> Enoylglutaryl-[acp] methyl ester. 3-Hydroxyglutaryl-[acp] methyl ester <=> Enoylglutaryl-[acp] methyl ester + H2O (R10117, EC 4.2.1.59). Catalysed by 3-hydroxyacyl-[acyl-carrier-protein] dehydratase: fabZ.
5. Enoylglutaryl-[acp] methyl ester <=> Glutaryl-[acp] methyl ester. Enoylglutaryl-[acp] methyl ester + NADPH + H+ <=> Glutaryl-[acp] methyl ester + NADP+ (R10118, EC 1.3.1.10). Catalysed by enoyl-[acyl-carrier protein] reductase I: fabI.
6. Glutaryl-[acp] methyl ester <=> 3-Ketopimeloyl-[acp] methyl ester. Glutaryl-[acp] methyl ester + Malonyl-[acyl-carrier protein] <=> 3-Ketopimeloyl-[acp] methyl ester + CO2 + Acyl-carrier protein (R10119, EC 2.3.1.179, 2.3.1.41). Catalysed by 3-oxoacyl-[acyl-carrier-protein] synthase I: fabB; 3-oxoacyl-[acyl-carrier-protein] synthase II: fabF.
7. 3-Ketopimeloyl-[acp] methyl ester <=> 3-Hydroxypimeloyl-[acp] methyl ester. 3-Ketopimeloyl-[acp] methyl ester + NADPH + H+ <=> 3-Hydroxypimeloyl-[acp] methyl ester + NADP+ (R10120, EC 1.1.1.100). Catalysed by 3-oxoacyl-[acyl-carrier protein] reductase: fabG, LN244_05170, LN244_11525, LN244_13255.
8. 3-Hydroxypimeloyl-[acp] methyl ester <=> Enoylpimeloyl-[acp] methyl ester. 3-Hydroxypimeloyl-[acp] methyl ester <=> Enoylpimeloyl-[acp] methyl ester + H2O (R10121, EC 4.2.1.59). Catalysed by 3-hydroxyacyl-[acyl-carrier-protein] dehydratase: fabZ.
9. Enoylpimeloyl-[acp] methyl ester <=> Pimeloyl-[acyl-carrier protein] methyl ester. Enoylpimeloyl-[acp] methyl ester + NADPH + H+ <=> Pimeloyl-[acyl-carrier protein] methyl ester + NADP+ (R10122, EC 1.3.1.10). Catalysed by enoyl-[acyl-carrier protein] reductase I: fabI.
10. Pimeloyl-[acyl-carrier protein] methyl ester <=> Pimeloyl-[acyl-carrier protein]. Pimeloyl-[acyl-carrier protein] methyl ester + H2O <=> Pimeloyl-[acyl-carrier protein] + Methanol (R09725, EC 3.1.1.85). Catalysed by pimeloyl-[acyl-carrier protein] methyl ester esterase: bioH (LN244_04115).

Riboflavin biosynthesis, plants and bacteria, GTP => riboflavin/FMN/FAD (module M00125, complete in this genome):
1. GTP <=> 2,5-Diamino-6-(5-phospho-D-ribosylamino)pyrimidin-4(3H)-one. GTP + 4 H2O <=> Formate + 2,5-Diamino-6-(5-phospho-D-ribosylamino)pyrimidin-4(3H)-one + 2 Orthophosphate (R00425, EC 3.5.4.25). Catalysed by GTP cyclohydrolase II: ribA (LN244_01695); 3,4-dihydroxy 2-butanone 4-phosphate synthase / GTP cyclohydrolase II: ribB (LN244_01670).
2. 2,5-Diamino-6-(5-phospho-D-ribosylamino)pyrimidin-4(3H)-one <=> 5-Amino-6-(5'-phosphoribosylamino)uracil. 2,5-Diamino-6-(5-phospho-D-ribosylamino)pyrimidin-4(3H)-one + H2O <=> 5-Amino-6-(5'-phosphoribosylamino)uracil + Ammonia (R03459, EC 3.5.4.26). Catalysed by diaminohydroxyphosphoribosylaminopyrimidine deaminase / 5-amino-6-(5-phosphoribosylamino)uracil reductase: ribD (LN244_01660).
3. 5-Amino-6-(5'-phosphoribosylamino)uracil <=> 5-Amino-6-(5'-phospho-D-ribitylamino)uracil. 5-Amino-6-(5'-phospho-D-ribitylamino)uracil + NADP+ <=> 5-Amino-6-(5'-phosphoribosylamino)uracil + NADPH + H+ (R03458, EC 1.1.1.193). Catalysed by diaminohydroxyphosphoribosylaminopyrimidine deaminase / 5-amino-6-(5-phosphoribosylamino)uracil reductase: ribD.
4. 5-Amino-6-(5'-phospho-D-ribitylamino)uracil <=> 5-Amino-6-(1-D-ribitylamino)uracil. 5-Amino-6-(5'-phospho-D-ribitylamino)uracil + H2O <=> 5-Amino-6-(1-D-ribitylamino)uracil + Orthophosphate (R07280, EC 3.1.3.104). Catalysed by FMN hydrolase / 5-amino-6-(5-phospho-D-ribitylamino)uracil phosphatase: LN244_15600.
5. New starting compound: D-Ribulose 5-phosphate <=> L-3,4-Dihydroxybutan-2-one 4-phosphate. D-Ribulose 5-phosphate <=> L-3,4-Dihydroxybutan-2-one 4-phosphate + Formate (R07281, EC 4.1.99.12). Catalysed by 3,4-dihydroxy 2-butanone 4-phosphate synthase / GTP cyclohydrolase II: ribB.
6. 5-Amino-6-(1-D-ribitylamino)uracil + L-3,4-Dihydroxybutan-2-one 4-phosphate <=> 6,7-Dimethyl-8-(D-ribityl)lumazine. 5-Amino-6-(1-D-ribitylamino)uracil + L-3,4-Dihydroxybutan-2-one 4-phosphate <=> 6,7-Dimethyl-8-(D-ribityl)lumazine + 2 H2O + Orthophosphate (R04457, EC 2.5.1.78). Catalysed by 6,7-dimethyl-8-ribityllumazine synthase: ribE (LN244_01675).
7. 6,7-Dimethyl-8-(D-ribityl)lumazine <=> Riboflavin. 2 6,7-Dimethyl-8-(D-ribityl)lumazine <=> Riboflavin + 5-Amino-6-(1-D-ribitylamino)uracil (R00066, EC 2.5.1.9). Catalysed by riboflavin synthase: LN244_01665, LN244_09515.
8. Riboflavin <=> FMN. ATP + Riboflavin <=> ADP + FMN (R00549, EC 2.7.1.26). Catalysed by riboflavin kinase / FMN adenylyltransferase: ribF (LN244_15045).
9. FMN <=> FAD. ATP + FMN <=> Diphosphate + FAD (R00161, EC 2.7.7.2). Catalysed by riboflavin kinase / FMN adenylyltransferase: ribF.

Leucine degradation, leucine => acetoacetate + acetyl-CoA (module M00036, complete in this genome):
1. L-Leucine <=> 4-Methyl-2-oxopentanoate. L-Leucine + 2-Oxoglutarate <=> 4-Methyl-2-oxopentanoate + L-Glutamate (R01090, EC 2.6.1.42). Catalysed by branched-chain amino acid aminotransferase: LN244_15715.
2. 4-Methyl-2-oxopentanoate + Enzyme N6-(lipoyl)lysine => [Dihydrolipoyllysine-residue (2-methylpropanoyl)transferase] S-(3-methylbutanoyl)dihydrolipoyllysine. 4-Methyl-2-oxopentanoate + Thiamin diphosphate <=> 3-Methyl-1-hydroxybutyl-ThPP + CO2 (R07601, EC 1.2.4.4). Catalysed by 2-oxoisovalerate dehydrogenase E1 component subunit alpha: pdhA (LN244_03765); 2-oxoisovalerate dehydrogenase E1 component subunit beta: LN244_03760. Then: 3-Methyl-1-hydroxybutyl-ThPP + Enzyme N6-(lipoyl)lysine <=> [Dihydrolipoyllysine-residue (2-methylpropanoyl)transferase] S-(3-methylbutanoyl)dihydrolipoyllysine + Thiamin diphosphate (R07602, EC 1.2.4.4). Catalysed by 2-oxoisovalerate dehydrogenase E1 component subunit alpha: pdhA; 2-oxoisovalerate dehydrogenase E1 component subunit beta: LN244_03760.
3. [Dihydrolipoyllysine-residue (2-methylpropanoyl)transferase] S-(3-methylbutanoyl)dihydrolipoyllysine <=> 3-Methylbutanoyl-CoA + Enzyme N6-(dihydrolipoyl)lysine. 3-Methylbutanoyl-CoA + Enzyme N6-(dihydrolipoyl)lysine <=> CoA + [Dihydrolipoyllysine-residue (2-methylpropanoyl)transferase] S-(3-methylbutanoyl)dihydrolipoyllysine (R04097, EC 2.3.1.168). Catalysed by 2-oxoisovalerate dehydrogenase E2 component (dihydrolipoyl transacylase): LN244_03755.
4. Enzyme N6-(dihydrolipoyl)lysine <=> Enzyme N6-(lipoyl)lysine. Reaction R07618 (lpdA), as in step 6 of module M00009.
5. From the product of step 3: 3-Methylbutanoyl-CoA <=> 3-Methylcrotonyl-CoA. 3-Methylbutanoyl-CoA + FAD <=> 3-Methylcrotonyl-CoA + FADH2 (R04095, EC 1.3.8.4). Catalysed by isovaleryl-CoA dehydrogenase: LN244_06600.
6. 3-Methylcrotonyl-CoA <=> 3-Methylglutaconyl-CoA. ATP + 3-Methylcrotonyl-CoA + HCO3- <=> ADP + Orthophosphate + 3-Methylglutaconyl-CoA (R04138, EC 6.4.1.4). Catalysed by 3-methylcrotonyl-CoA carboxylase alpha subunit: LN244_06585; 3-methylcrotonyl-CoA carboxylase beta subunit: LN244_06595.
7. 3-Methylglutaconyl-CoA <=> (S)-3-Hydroxy-3-methylglutaryl-CoA. (S)-3-Hydroxy-3-methylglutaryl-CoA <=> 3-Methylglutaconyl-CoA + H2O (R02085, EC 4.2.1.18). Catalysed by methylglutaconyl-CoA hydratase: LN244_06590.
8. (S)-3-Hydroxy-3-methylglutaryl-CoA <=> Acetoacetate. (S)-3-Hydroxy-3-methylglutaryl-CoA <=> Acetyl-CoA + Acetoacetate (R01360, EC 4.1.3.4). Catalysed by hydroxymethylglutaryl-CoA lyase: LN244_01410, LN244_06580.

Ubiquinone biosynthesis, prokaryotes, chorismate (+ polyprenyl-PP) => ubiquinol (module M00117, complete in this genome):
1. Chorismate <=> 4-Hydroxybenzoate. 4-Hydroxybenzoate + Pyruvate <=> Chorismate (R01302, EC 4.1.3.40). Catalysed by chorismate lyase: LN244_15830.
2. 4-Hydroxybenzoate + all-trans-Polyprenyl diphosphate <=> 4-Hydroxy-3-polyprenylbenzoate. all-trans-Polyprenyl diphosphate + 4-Hydroxybenzoate <=> 4-Hydroxy-3-polyprenylbenzoate + Diphosphate (R05000, EC 2.5.1.39). Catalysed by 4-hydroxybenzoate polyprenyltransferase: ubiA (LN244_15835).
3. 4-Hydroxy-3-polyprenylbenzoate <=> 2-Polyprenylphenol. 2-Polyprenylphenol + CO2 <=> 4-Hydroxy-3-polyprenylbenzoate (R04985, EC 4.1.1.98). Catalysed by 4-hydroxy-3-polyprenylbenzoate decarboxylase: ubiD (LN244_00720); flavin prenyltransferase: LN244_03960.
4. 2-Polyprenylphenol <=> 2-Polyprenyl-6-hydroxyphenol. 2-Polyprenylphenol + NADPH + H+ + Oxygen <=> 2-Polyprenyl-6-hydroxyphenol + NADP+ + H2O (R08768, EC 1.14.13.240). Catalysed by 2-polyprenylphenol 6-hydroxylase: LN244_15465.
5. 2-Polyprenyl-6-hydroxyphenol <=> 2-Polyprenyl-6-methoxyphenol. 2-Polyprenyl-6-hydroxyphenol + S-Adenosyl-L-methionine <=> 2-Polyprenyl-6-methoxyphenol + S-Adenosyl-L-homocysteine (R08769, EC 2.1.1.222). Catalysed by 2-polyprenyl-6-hydroxyphenyl methylase / 3-demethylubiquinone-9 3-methyltransferase: ubiG (LN244_04230).
6. 2-Polyprenyl-6-methoxyphenol <=> 2-Methoxy-6-all-trans-polyprenyl-1,4-benzoquinol. 2-Polyprenyl-6-methoxyphenol + Oxygen <=> 2-Methoxy-6-all-trans-polyprenyl-1,4-benzoquinol + H2O (R12658, EC 1.14.13.-). Catalysed by 2-octaprenyl-6-methoxyphenol hydroxylase: ubiH (LN244_15470).
7. 2-Methoxy-6-all-trans-polyprenyl-1,4-benzoquinol <=> 5-Methoxy-2-methyl-3-(all-trans-polyprenyl)benzene-1,4-diol. S-Adenosyl-L-methionine + 2-Methoxy-6-all-trans-polyprenyl-1,4-benzoquinol <=> S-Adenosyl-L-homocysteine + 5-Methoxy-2-methyl-3-(all-trans-polyprenyl)benzene-1,4-diol (R09737, EC 2.1.1.201). Catalysed by demethylmenaquinone methyltransferase / 2-methoxy-6-polyprenyl-1,4-benzoquinol methylase: ubiE (LN244_01470).
8. 5-Methoxy-2-methyl-3-(all-trans-polyprenyl)benzene-1,4-diol <=> 3-Demethylubiquinol. 5-Methoxy-2-methyl-3-(all-trans-polyprenyl)benzene-1,4-diol + Reduced acceptor + Oxygen <=> 3-Demethylubiquinol + Acceptor + H2O (R12067, EC 1.14.99.60). Catalysed by 3-demethoxyubiquinol 3-hydroxylase: LN244_07885.
9. 3-Demethylubiquinol <=> Ubiquinol. S-Adenosyl-L-methionine + 3-Demethylubiquinol <=> S-Adenosyl-L-homocysteine + Ubiquinol (R12657, EC 2.1.1.64). Catalysed by 2-polyprenyl-6-hydroxyphenyl methylase / 3-demethylubiquinone-9 3-methyltransferase: ubiG.

Deoxyribonucleotide biosynthesis, ADP/GDP/CDP/UDP => dATP/dGTP/dCTP/dUTP (module M00053, complete in this genome):
1. ADP <=> dADP. dADP + Thioredoxin disulfide + H2O <=> Thioredoxin + ADP (R02017, EC 1.17.4.1). Catalysed by ribonucleoside-diphosphate reductase alpha chain: nrdA (LN244_05655); ribonucleoside-diphosphate reductase beta chain: nrdB (LN244_05660).
2. dADP <=> dATP. ATP + dADP <=> ADP + dATP (R01137, EC 2.7.4.6). Catalysed by nucleoside-diphosphate kinase: ndk (LN244_03550).
3. New starting compound: GDP <=> dGDP. dGDP + Thioredoxin disulfide + H2O <=> GDP + Thioredoxin (R02019, EC 1.17.4.1). Catalysed by ribonucleoside-diphosphate reductase alpha chain: nrdA; ribonucleoside-diphosphate reductase beta chain: nrdB.
4. dGDP <=> dGTP. ATP + dGDP <=> ADP + dGTP (R01857, EC 2.7.4.6). Catalysed by nucleoside-diphosphate kinase: ndk.
5. New starting compound: CDP <=> dCDP. dCDP + Thioredoxin disulfide + H2O <=> Thioredoxin + CDP (R02024, EC 1.17.4.1). Catalysed by ribonucleoside-diphosphate reductase alpha chain: nrdA; ribonucleoside-diphosphate reductase beta chain: nrdB.
6. dCDP <=> dCTP. ATP + dCDP <=> ADP + dCTP (R02326, EC 2.7.4.6). Catalysed by nucleoside-diphosphate kinase: ndk.
7. New starting compound: UDP <=> dUDP. dUDP + Thioredoxin disulfide + H2O <=> Thioredoxin + UDP (R02018, EC 1.17.4.1). Catalysed by ribonucleoside-diphosphate reductase alpha chain: nrdA; ribonucleoside-diphosphate reductase beta chain: nrdB.
8. dUDP <=> dUTP. ATP + dUDP <=> ADP + dUTP (R02331, EC 2.7.4.6). Catalysed by nucleoside-diphosphate kinase: ndk.

Gluconeogenesis, oxaloacetate => fructose-6P (module M00003, complete in this genome):
1. Oxaloacetate <=> Phosphoenolpyruvate. ATP + Oxaloacetate <=> ADP + Phosphoenolpyruvate + CO2 (R00341, EC 4.1.1.49). Catalysed by phosphoenolpyruvate carboxykinase (ATP): LN244_00695.
2. Phosphoenolpyruvate <=> 2-Phospho-D-glycerate. 2-Phospho-D-glycerate <=> Phosphoenolpyruvate + H2O (R00658, EC 4.2.1.11). Catalysed by enolase 1/2/3: eno (LN244_02445).
3. 2-Phospho-D-glycerate <=> 3-Phospho-D-glycerate (R01518, EC 5.4.2.12). Catalysed by 2,3-bisphosphoglycerate-independent phosphoglycerate mutase: gpmI (LN244_16135).
4. 3-Phospho-D-glycerate <=> 3-Phospho-D-glyceroyl phosphate. ATP + 3-Phospho-D-glycerate <=> ADP + 3-Phospho-D-glyceroyl phosphate (R01512, EC 2.7.2.3). Catalysed by phosphoglycerate kinase: LN244_00785.
5. 3-Phospho-D-glyceroyl phosphate <=> D-Glyceraldehyde 3-phosphate. D-Glyceraldehyde 3-phosphate + Orthophosphate + NAD+ <=> 3-Phospho-D-glyceroyl phosphate + NADH + H+ (R01061, EC 1.2.1.12). Catalysed by glyceraldehyde 3-phosphate dehydrogenase (phosphorylating): gap (LN244_08050), LN244_08990.
6. D-Glyceraldehyde 3-phosphate <=> Glycerone phosphate (R01015, EC 5.3.1.1). Catalysed by triosephosphate isomerase (TIM): tpiA (LN244_14675).
7. Glycerone phosphate + D-Glyceraldehyde 3-phosphate <=> D-Fructose 1,6-bisphosphate. D-Fructose 1,6-bisphosphate <=> Glycerone phosphate + D-Glyceraldehyde 3-phosphate (R01068, EC 4.1.2.13). Catalysed by fructose-bisphosphate aldolase, class II: fba (LN244_00790).
8. D-Fructose 1,6-bisphosphate <=> D-Fructose 6-phosphate. D-Fructose 1,6-bisphosphate + H2O <=> D-Fructose 6-phosphate + Orthophosphate (R00762, EC 3.1.3.11). Catalysed by fructose-1,6-bisphosphatase I: LN244_03950.

Benzoate degradation, benzoate => catechol / methylbenzoate => methylcatechol (module M00551, complete in this genome):
1. Benzoate <=> (1R,6S)-1,6-Dihydroxycyclohexa-2,4-diene-1-carboxylate. Benzoate + NADH + H+ + Oxygen <=> (1R,6S)-1,6-Dihydroxycyclohexa-2,4-diene-1-carboxylate + NAD+ (R05621, EC 1.14.12.10). Catalysed by benzoate/toluate 1,2-dioxygenase subunit alpha: benA (LN244_11370); benzoate/toluate 1,2-dioxygenase subunit beta: LN244_11365; benzoate/toluate 1,2-dioxygenase reductase component: LN244_11360.
2. (1R,6S)-1,6-Dihydroxycyclohexa-2,4-diene-1-carboxylate <=> Catechol. (1R,6S)-1,6-Dihydroxycyclohexa-2,4-diene-1-carboxylate + NAD+ <=> Catechol + NADH + CO2 + H+ (R00813, EC 1.3.1.25). Catalysed by dihydroxycyclohexadiene carboxylate dehydrogenase: LN244_11355.
3. New starting compound: Toluate <=> cis-1,2-Dihydroxy-4-methylcyclohexa-3,5-diene-1-carboxylate. Toluate + Oxygen + NADH + H+ <=> cis-1,2-Dihydroxy-4-methylcyclohexa-3,5-diene-1-carboxylate + NAD+ (R05290, EC 1.14.12.-). Catalysed by benzoate/toluate 1,2-dioxygenase subunit alpha: benA; benzoate/toluate 1,2-dioxygenase subunit beta: LN244_11365; benzoate/toluate 1,2-dioxygenase reductase component: LN244_11360.
4. cis-1,2-Dihydroxy-4-methylcyclohexa-3,5-diene-1-carboxylate <=> 4-Methylcatechol. cis-1,2-Dihydroxy-4-methylcyclohexa-3,5-diene-1-carboxylate + NAD+ <=> 4-Methylcatechol + CO2 + NADH + H+ (R05292, EC 1.3.1.67). Catalysed by dihydroxycyclohexadiene carboxylate dehydrogenase: LN244_11355.
5. New starting compound: o-Toluate <=> 1,2-Dihydroxy-6-methylcyclohexa-3,5-dienecarboxylate. o-Toluate + Oxygen + NADH + H+ <=> 1,2-Dihydroxy-6-methylcyclohexa-3,5-dienecarboxylate + NAD+ (R05428, EC 1.14.12.-). Catalysed by benzoate/toluate 1,2-dioxygenase subunit alpha: benA; benzoate/toluate 1,2-dioxygenase subunit beta: LN244_11365; benzoate/toluate 1,2-dioxygenase reductase component: LN244_11360.
6. 1,2-Dihydroxy-6-methylcyclohexa-3,5-dienecarboxylate <=> 2,3-Dihydroxytoluene. 1,2-Dihydroxy-6-methylcyclohexa-3,5-dienecarboxylate + NAD+ <=> 2,3-Dihydroxytoluene + NADH + CO2 + H+ (R05314, EC 1.3.1.68). Catalysed by dihydroxycyclohexadiene carboxylate dehydrogenase: LN244_11355.
7. New starting compound: m-Methylbenzoate <=> 1,6-Dihydroxy-5-methylcyclohexa-2,4-dienecarboxylate. m-Methylbenzoate + NADH + Oxygen + H+ <=> 1,6-Dihydroxy-5-methylcyclohexa-2,4-dienecarboxylate + NAD+ (R05665, EC 1.14.12.-). Catalysed by benzoate/toluate 1,2-dioxygenase subunit alpha: benA; benzoate/toluate 1,2-dioxygenase subunit beta: LN244_11365; benzoate/toluate 1,2-dioxygenase reductase component: LN244_11360.
8. 1,6-Dihydroxy-5-methylcyclohexa-2,4-dienecarboxylate <=> 2,3-Dihydroxytoluene. 1,6-Dihydroxy-5-methylcyclohexa-2,4-dienecarboxylate + NAD+ <=> 2,3-Dihydroxytoluene + CO2 + NADH + H+ (R05309, EC 1.3.1.-). Catalysed by dihydroxycyclohexadiene carboxylate dehydrogenase: LN244_11355.

Siroheme biosynthesis, glutamyl-tRNA => siroheme (module M00846, complete in this genome):
1. L-Glutamyl-tRNA(Glu) <=> (S)-4-Amino-5-oxopentanoate. Reaction R04109 (hemA), as in step 2 of module M00121.
2. (S)-4-Amino-5-oxopentanoate <=> 5-Aminolevulinate. Reaction R02272 (hemL), as in step 3 of module M00121.
3. 5-Aminolevulinate <=> Porphobilinogen. Reaction R00036 (hemB), as in step 4 of module M00121.
4. Porphobilinogen <=> Hydroxymethylbilane. Reaction R00084 (hemC), as in step 5 of module M00121.
5. Hydroxymethylbilane <=> Uroporphyrinogen III. Reaction R03165 (LN244_15525), as in step 6 of module M00121.
6. Uroporphyrinogen III <=> Precorrin 2. 2 S-Adenosyl-L-methionine + Uroporphyrinogen III <=> 2 S-Adenosyl-L-homocysteine + Precorrin 2 (R03194, EC 2.1.1.107). Catalysed by uroporphyrin-III C-methyltransferase / precorrin-2 dehydrogenase / sirohydrochlorin ferrochelatase: cysG (LN244_05835), cobA (LN244_12490); uroporphyrin-III C-methyltransferase: LN244_15530.
7. Precorrin 2 <=> Sirohydrochlorin. Precorrin 2 + NAD+ <=> Sirohydrochlorin + NADH + H+ (R03947, EC 1.3.1.76). Catalysed by uroporphyrin-III C-methyltransferase / precorrin-2 dehydrogenase / sirohydrochlorin ferrochelatase: cysG, cobA.
8. Sirohydrochlorin <=> Siroheme. Siroheme + 2 H+ <=> Fe2+ + Sirohydrochlorin (R02864, EC 4.99.1.4). Catalysed by uroporphyrin-III C-methyltransferase / precorrin-2 dehydrogenase / sirohydrochlorin ferrochelatase: cysG, cobA.
